One subsystem of Edwardsiella_ictaluri_Metacyc (JunGeng/Microbiota-D3), a genome-scale metabolic model of Edwardsiella ictaluri: 4 reactions and 4 genes.

- glycerone phosphate + NADH-P-OR-NOP + H+ -> sn-glycerol 3-phosphate + NAD(P)+ in the system. glycerol-3-phosphate dehydrogenase (EC 1.1.1.94), encoded by gpsA.
- ACYL-COA + sn-glycerol 3-phosphate -> ACYL-SN-GLYCEROL-3P + CoA in the system. glycerol-3-phosphate-O-acyltransferase;acyl-CoA:sn-glycerol-3-phosphate 1-O-acyltransferase;glycerol-3-phosphate O-acyltransferase;glycerol-3-phosphate acyltransferase (EC 2.3.1.15), encoded by plsB.
- ACYL-COA + ACYL-SN-GLYCEROL-3P -> CoA + 1-acyl-2-hexadecenoyl-sn-glycero-3-phosphate in the system. lysophosphatidate acyltransferase;acyl-CoA:1-acyl-sn-glycerol-3-phosphate 2-O-acyltransferase;1-acyl-sn-glycerol-3-phosphate acyltransferase gamma;1-acyl-sn-glycerol-3-phosphate acyltransferase epsilon;1-acyl-sn-glycerol-3-phosphate acyl transferase;1-acyl-sn-glycerol-3-phosphate acyltransferase delta;1-acyl-sn-glycerol-3-phosphate acyltransferase beta;1-acyl-sn-glycero-3-phosphate acyltransferase (EC 2.3.1.51), encoded by DB741_RS00930.
- CTP + 1-acyl-2-hexadecenoyl-sn-glycero-3-phosphate + H+ -> CDP-DAG + diphosphate in the system. phosphatidate cytidylyltransferase;CTP:phosphatidate cytidyltransferase;CDP-diacylglycerol synthase (EC 2.7.7.41), encoded by cdsA.

Subsystem: CDP-diacylglycerol biosynthesis I